SRR9222102.asm1 (Gibbons-Lab/2021_microbiome_course_data): Anaplerotic Reactions
Organism: an organism or community that the file does not name
4 reactions and 4 genes.
The model file names no subsystems; reactions are grouped by the subsystem or pathway that their identifiers have in BiGG, VMH, KEGG or MetaCyc, so a group may be only a fragment of its pathway.

reaction | equation | compartment | EC | gene rule | PMID
Malic enzyme (NAD) | L-Malate + Nicotinamide adenine dinucleotide => CO2 + Nicotinamide adenine dinucleotide - reduced + Pyruvate | cytosol | 1.1.1.38, 1.1.1.39 | k141_12_57 | -
Malic enzyme (NADP) | L-Malate + Nicotinamide adenine dinucleotide phosphate => CO2 + Nicotinamide adenine dinucleotide phosphate - reduced + Pyruvate | cytosol | 1.1.1.40 | k141_12_57 | -
Inorganic diphosphatase | H2O + Diphosphate => H+ + 2 Phosphate | cytosol | 3.6.1.1 | k141_42_29 or k141_68_30 or k141_72_69 | -
Inorganic triphosphatase | H2O + Inorganic triphosphate => H+ + Phosphate + Diphosphate | cytosol | 3.6.1.25 | k141_42_29 | -

Genes: k141_12_57, k141_42_29, k141_68_30, k141_72_69